Sulfur metabolism - Capnocytophaga sp. FDAARGOS_737
KEGG pathway capf00920
Organism: Capnocytophaga sp. FDAARGOS_737 (Prokaryotes > Bacteria > Bacteroidota > Capnocytophaga)
The steps and any description are KEGG's general ones. This genome's genes are matched to them by orthology.
Only part of this genome's gene assignments is listed here.
Class: Metabolism > Energy metabolism

Sulfur is an essential element for life and the metabolism of organic sulfur compounds plays an important role in the global sulfur cycle. Sulfur occurs in various oxidation states ranging from +6 in sulfate to -2 in sulfide (H2S). Sulfate reduction can occur in both an energy consuming assimilatory pathway and an energy producing dissimilatory pathway. The assimilatory pathway, which is found in a wide range of organisms, produces reduced sulfur compounds for the biosynthesis of S-containing amino acids and does not lead to direct excretion of sulfide. In the dissimilatory pathway, which is restricted to obligatory anaerobic bacterial and archaeal lineages, sulfate (or sulfur) is the terminal electron acceptor of the respiratory chain producing large quantities of inorganic sulfide. Both pathways start from the activation of sulfate by reaction with ATP to form adenylyl sulfate (APS). In the assimilatory pathway APS is converted to 3'-phosphoadenylyl sulfate (PAPS) and then reduced to sulfite, and sulfite is further reduced to sulfide by the assimilatory sulfite reductase. In the dissimilatory pathway APS is directly reduced to sulfite, and sulfite is further reduced to sulfide by the dissimilatory sulfite reductase. The capacity for oxidation of sulfur is quite widespread among bacteria and archaea, comprising phototrophs and chemolithoautotrophs. The SOX (sulfur-oxidation) system is a well-known sulfur oxidation pathway and is found in both photosynthetic and non-photosynthetic sulfur-oxidizing bacteria. Green sulfur bacteria and purple sulfur bacteria carry out anoxygenic photosynthesis with reduced sulfur compounds such as sulfide and elemental sulfur, as well as thiosulfate (in some species with the SOX system), as the electron donor for photoautotrophic growth. In some chemolithoautotrophic sulfur oxidizers (such as Thiobacillus denitrificans), it has been suggested that dissimilatory sulfur reduction enzymes operate in the reverse direction, forming a sulfur oxidation pathway from sulfite to APS and then to sulfate.

## Cysteine biosynthesis, serine => cysteine (module M00021, complete in this genome)
1) L-Serine => O-Acetyl-L-serine. L-Serine + Acetyl-CoA <=> O-Acetyl-L-serine + CoA (R00586, EC 2.3.1.30). Catalysed by serine O-acetyltransferase: FOC45_06750.
2) O-Acetyl-L-serine + Hydrogen sulfide => L-Cysteine. O-Acetyl-L-serine + Hydrogen sulfide <=> L-Cysteine + Acetate (R00897, EC 2.5.1.47). Catalysed by cysteine synthase: cysK (FOC45_06745).

## Further reactions
- Sulfate <=> Adenylyl sulfate. ATP + Sulfate <=> Diphosphate + Adenylyl sulfate (R00529, EC 2.7.7.4). Catalysed by sulfate adenylyltransferase subunit 1: FOC45_02695; sulfate adenylyltransferase subunit 2: cysD (FOC45_00380).
- 3'-Phosphoadenylyl sulfate => Sulfite. Thioredoxin + 3'-Phosphoadenylyl sulfate <=> Thioredoxin disulfide + Sulfite + Adenosine 3',5'-bisphosphate (R02021, EC 1.8.4.8). Catalysed by phosphoadenosine phosphosulfate reductase: FOC45_09780.
- Sulfite <=> Hydrogen sulfide. Hydrogen sulfide + 3 NADP+ + 3 H2O <=> Sulfite + 3 NADPH + 3 H+ (R00858, EC 1.8.1.2). Catalysed by sulfite reductase (NADPH) flavoprotein alpha-component: FOC45_00780.
- 3'-Phosphoadenylyl sulfate => Adenylyl sulfate. 3'-Phosphoadenylyl sulfate + H2O <=> Adenylyl sulfate + Orthophosphate (R00508, EC 3.1.3.7). Catalysed by bifunctional oligoribonuclease and PAP phosphatase NrnA: FOC45_06045.
- L-Homoserine => O-Succinyl-L-homoserine. Succinyl-CoA + L-Homoserine <=> CoA + O-Succinyl-L-homoserine (R01777, EC 2.3.1.46). Catalysed by homoserine O-acetyltransferase/O-succinyltransferase: FOC45_09430.

## Modules complete in this genome
- Cysteine biosynthesis, serine => cysteine (M00021)
